One subsystem of AGORA2 Bacteroides vulgatus ATCC 8482, a genome-scale metabolic model of Bacteroides vulgatus ATCC 8482, version 2.01: 4 reactions and 5 genes.

reaction | equation | compartment | EC | gene rule | PMID
Oxaloacetate Decarboxylase | H+ + Oxaloacetate → CO2 + Pyruvate | cytosol | 1.1.1.38, 1.1.1.40, 4.1.1.-, 4.1.1.3 | 435590.12.peg.2114 or 435590.12.peg.3561 or 435590.12.peg.2112 | -
ATP:(R)-Glycerate 3-Phosphotransferase Ec:2.7.1.31 | ATP + D-glycerate → 3-Phospho-D-glycerate + ADP + H+ | cytosol | 2.7.1.31 | 435590.12.peg.1730 | -
Isocitrate:NADP+ Oxidoreductase (Decarboxylating) Ec:1.1.1.42 | Isocitrate + NADP+ ⇌ oxalatosuccinate(3-) + H+ + NADPH | cytosol | 1.1.1.42 | 435590.12.peg.2095 | -
Oxalosuccinate:NADP+ Oxidoreductase (Decarboxylating) Ec:1.1.1.42 | oxalatosuccinate(3-) + H+ → 2-Oxoglutarate + CO2 | cytosol | 1.1.1.42 | 435590.12.peg.2095 | -

Subsystem: Unassigned